Valine, leucine and isoleucine biosynthesis in Lachnoclostridium sp. An118 (metagenomic species pangenome msp_1628)
Subsystem of Gut microbiome atlas model msp_1628, a genome-scale metabolic model of Lachnoclostridium sp. An118 (metagenomic species pangenome msp_1628). It holds 6 reactions.
The model file names no subsystems; reactions are grouped by the subsystem or pathway that their identifiers have in BiGG, VMH, KEGG or MetaCyc, so a group may be only a fragment of its pathway.

1. 3-Carboxy-3-hydroxy-4-methylpentanoate 3-methyl-2-oxobutanoate-lyase, EC 2.3.3.13, 4.1.3.12
   H2O + Acetyl-CoA + 3-Methyl-2-oxobutanoate => CoA + H+ + 2-Isopropylmalate  (cytosol)

2. (R)-2,3-Dihydroxy-3-methylbutanoate:NADP+ oxidoreductase, EC 1.1.1.86
   NADPH + H+ + 2-Oxo-3-hydroxyisovalerate => NADP + 2,3-Dihydroxy-isovalerate  (cytosol)

3. 2-aceto-2-hydroxybutanoate synthase, EC 4.1.3.18
   Pyruvate + H+ + 2-Oxobutyrate => CO2 + 2-Aceto-2-hydroxybutanoate  (cytosol)

4. (S)-2-Aceto-2-hydroxybutanoate:NADP+ oxidoreductase (isomerizing), EC 1.1.1.86, 5.4.99.3
   2-Aceto-2-hydroxybutanoate <=> (R)-3-Hydroxy-3-methyl-2-oxopentanoate  (cytosol)

5. (R)-2,3-Dihydroxy-3-methylpentanoate:NADP+ oxidoreductase, EC 1.1.1.86
   NADPH + H+ + (R)-3-Hydroxy-3-methyl-2-oxopentanoate => NADP + 2,3-Dihydroxy-3-methylvalerate  (cytosol)

6. (R)-2,3-Dihydroxy-3-methylpentanoate hydro-lyase, EC 4.2.1.9
   2,3-Dihydroxy-3-methylvalerate => H2O + 3MOP  (cytosol)